A KEGG organism pathway
Organism: Halomonas sp. NyZ770 (Prokaryotes > Bacteria > other Gammaproteobacteria > Halomonas)
Projected from a reference pathway through KEGG orthologs, so not all of it need apply to this organism.
Only part of this genome's gene assignments is listed here.

[Reaction sequence 1 (genes listed for only part of it)]
Step 1: 3-Phospho-D-glycerate => 3-Phosphonooxypyruvate. Reaction R01513.
Step 2: 3-Phosphonooxypyruvate => O-Phospho-L-serine. O-Phospho-L-serine + 2-Oxoglutarate <=> 3-Phosphonooxypyruvate + L-Glutamate (R04173, EC 2.6.1.52). Catalysed by phosphoserine aminotransferase: serC (LG409_08395).
Step 3: O-Phospho-L-serine => L-Serine. O-Phospho-L-serine + H2O <=> L-Serine + Orthophosphate (R00582, EC 3.1.3.3). Catalysed by phosphoserine phosphatase: serB (LG409_06595).

[Further reactions]
* 2-Phospho-D-glycerate <=> Phosphoenolpyruvate. 2-Phospho-D-glycerate <=> Phosphoenolpyruvate + H2O (R00658, EC 4.2.1.11). Catalysed by enolase 1/2/3: eno (LG409_14495).
* Phosphoenolpyruvate => Oxaloacetate. Orthophosphate + Oxaloacetate <=> H2O + Phosphoenolpyruvate + CO2 (R00345, EC 4.1.1.31). Catalysed by phosphoenolpyruvate carboxylase: ppc (LG409_07580).
* Oxaloacetate => (S)-Malate. (S)-Malate + NAD+ <=> Oxaloacetate + NADH + H+ (R00342, EC 1.1.1.37). Catalysed by malate dehydrogenase: LG409_06000.
* Acetyl phosphate <=> Acetyl-CoA. Acetyl-CoA + Orthophosphate <=> CoA + Acetyl phosphate (R00230, EC 2.3.1.8). Catalysed by phosphate acetyltransferase: pta (LG409_13610).
* (2R)-3-Sulfolactate => 3-Sulfopyruvate. (2R)-3-Sulfolactate + NAD+ <=> 3-Sulfopyruvate + NADH + H+ (R07136, EC 1.1.1.37). Catalysed by malate dehydrogenase: LG409_06000.
* Glycerone phosphate <=> D-Fructose 1,6-bisphosphate. D-Fructose 1,6-bisphosphate <=> Glycerone phosphate + D-Glyceraldehyde 3-phosphate (R01068, EC 4.1.2.13). Catalysed by fructose-bisphosphate aldolase, class II: fba (LG409_00285).
* 2-Phospho-D-glycerate <=> 3-Phospho-D-glycerate (R01518, EC 5.4.2.12). Catalysed by 2,3-bisphosphoglycerate-independent phosphoglycerate mutase: gpmI (LG409_00195).
* Formate => CO2. Formate + NAD+ <=> H+ + CO2 + NADH (R00519, EC 1.17.1.9). Catalysed by formate dehydrogenase iron-sulfur subunit: fdh3B (LG409_16080).
* S-(Hydroxymethyl)glutathione => S-Formylglutathione. S-(Hydroxymethyl)glutathione + NAD+ <=> S-Formylglutathione + NADH + H+ (R06983, EC 1.1.1.284). Catalysed by S-(hydroxymethyl)glutathione dehydrogenase / alcohol dehydrogenase: LG409_04305.
* S-Formylglutathione => Formate. S-Formylglutathione + H2O <=> Formate + Glutathione (R00527, EC 3.1.2.12). Catalysed by S-formylglutathione hydrolase: fghA (LG409_04310).

The pathway described above: Methane metabolism - Halomonas sp. NyZ770
KEGG pathway hany00680
Class: Metabolism > Energy metabolism
